Path2Models BMID000000141229: Phenylalanine metabolism
Organism: Xylella fastidiosa (strain M12)
16 reactions and 7 genes.
The model assigns no subsystems; reactions are grouped by the KEGG pathway of their KEGG reaction, so a group may be only a fragment of its pathway. Arrows are two-way because the pipeline did not curate directions.

1. L-Phenylalanine:2-oxoglutarate aminotransferase, EC 2.6.1.1, 2.6.1.24, 2.6.1.42, 2.6.1.5, 2.6.1.57, 2.6.1.58, 2.6.1.60, 2.6.1.7, 2.6.1.9
   2-oxoglutarate + L-phenylalanine <=> keto-phenylpyruvate + L-glutamate  (intracellular)
   Genes: Xfasm12_0030 or Xfasm12_1418 or MetaCyc_GH0D_31_MONOMER

2. D-phenylalanine:acceptor oxidoreductase (deaminating), EC 1.4.99.1
   H2O + D-phenylalanine zwitterion + an oxidized electron acceptor <=> NH4(+) + keto-phenylpyruvate + AH2  (intracellular)
   Genes: Xfasm12_2000

3. L-phenylalanine:NAD+ oxidoreductase (deaminating), EC 1.4.1.20, 1.4.1.9
   H2O + NAD(+) + L-phenylalanine <=> H(+) + NADH(2-) + NH4(+) + keto-phenylpyruvate  (intracellular)
   Genes: Xfasm12_0030 or Xfasm12_1418

4. trans-cinnamate,NADH:oxygen oxidoreductase (2,3-hydroxylating), EC 1.14.12.19
   H(+) + NADH(2-) + dioxygen + (2E)-3-phenylprop-2-enoate <=> (2E)-3-(cis-5,6-dihydroxycyclohexa-1,3-dien-1-yl)prop-2-enoate + NAD(+)  (intracellular)
   Genes: Xfasm12_0814

5. 3-phenylpropanoate,NADH:oxygen oxidoreductase (2,3-hydroxylating), EC 1.14.12.19
   H(+) + NADH(2-) + 3-phenylpropionate + dioxygen <=> 3-(cis-5,6-dihydroxycyclohexa-1,3-dienyl)propanoate + NAD(+)  (intracellular)
   Genes: Xfasm12_0814

6. Phenylethylalcohol:NAD+ oxidoreductase, EC 1.1.1.1, 1.1.1.90
   H(+) + NADH(2-) + phenylacetaldehyde <=> 2-phenylethanol + NAD(+)  (intracellular)
   Genes: MetaCyc_GH0D_1587_MONOMER

7. acetaldehyde:NAD+ oxidoreductase (CoA-acetylating), EC 1.2.1.10
   H(+) + NADH(2-) + acetyl-CoA(4-) <=> CoA + acetaldehyde + NAD(+)  (intracellular)

8. (S)-3-hydroxyacyl-CoA:NAD+ oxidoreductase, EC 1.1.1.157, 1.1.1.35
   H(+) + NADH(2-) + 3-oxoadipyl-CoA(5-) <=> 3-hydroxyadipyl-CoA + NAD(+)  (intracellular)

9. L-Phenylalanine:oxygen oxidoreductase (deaminating), EC 1.4.3.2
   H2O + dioxygen + L-phenylalanine <=> NH4(+) + keto-phenylpyruvate + hydrogen peroxide  (intracellular)
   Genes: Xfasm12_0030 or Xfasm12_1418

10. L-phenylalanine:pyruvate aminotransferase, EC 2.6.1.58
   pyruvate + L-phenylalanine <=> keto-phenylpyruvate + L-alanine zwitterion  (intracellular)
   Genes: Xfasm12_0030 or Xfasm12_1418

11. 2-oxepin-2(3H)-ylideneacetyl-CoA hydrolyase, EC 3.7.1.16
   H2O + oxepin-CoA <=> 3-oxo-5,6-dehydrosuberyl-CoA semialdehyde  (intracellular)

12. 3-oxo-5,6-dehydrosuberyl-CoA semialdehyde:NADP+ oxidoreductase, EC 1.17.1.7
   H2O + 3-oxo-5,6-dehydrosuberyl-CoA semialdehyde + NADP(+) <=> 2 H(+) + 3-oxo-5,6-dehydrosuberyl-CoA + NADPH  (intracellular)

13. 2-(1,2-epoxy-1,2-dihydrophenyl)acetyl-CoA isomerase, EC 5.3.3.18
   oxepin-CoA <=> 2-(1,2-epoxy-1,2-dihydrophenyl)acetyl-CoA  (intracellular)

14. phenylacetyl-CoA:oxygen oxidoreductase (1,2-epoxidizing), EC 1.14.13.149
   H2O + 2-(1,2-epoxy-1,2-dihydrophenyl)acetyl-CoA + NADP(+) <=> H(+) + dioxygen + phenylacetyl-CoA(4-) + NADPH  (intracellular)

15. L-Phenylalanine:oxygen 2-oxidoreductase (decarboxylating), EC 1.11.1.21, 1.11.1.7
   dioxygen + L-phenylalanine <=> CO(2) + 2-phenylacetamide  (intracellular)
   Genes: Xfasm12_1432

16. Phenylacetate:CoA ligase, EC 6.2.1.-, 6.2.1.30
   diphosphate(3-) + AMP + phenylacetyl-CoA(4-) <=> CoA + ATP + phenylacetate  (intracellular)